Phenylpropanoid biosynthesis in Actinoplanes missouriensis (strain ATCC 14538 / DSM 43046 / CBS 188.64 / JCM 3121 / NCIMB 12654 / NBRC 102363 / 431)
Subsystem of Path2Models BMID000000141067, a genome-scale metabolic model of Actinoplanes missouriensis (strain ATCC 14538 / DSM 43046 / CBS 188.64 / JCM 3121 / NCIMB 12654 / NBRC 102363 / 431). It holds 4 reactions and 11 genes.
The model assigns no subsystems; reactions are grouped by the KEGG pathway of their KEGG reaction, so a group may be only a fragment of its pathway. Arrows are two-way because the pipeline did not curate directions.

1. Donor:hydrogen-peroxide oxidoreductase, EC 1.11.1.21, 1.11.1.7
   4-hydroxycinnamyl alcohol <=> p-hydroxyphenyl lignin  (intracellular)
   Genes: AMIS_45620

2. Donor:hydrogen-peroxide oxidoreductase, EC 1.11.1.21, 1.11.1.7
   coniferol <=> guaiacyl lignin  (intracellular)
   Genes: AMIS_45620

3. Donor:hydrogen-peroxide oxidoreductase, EC 1.11.1.21, 1.11.1.7
   sinapyl alcohol <=> syringal lignin  (intracellular)
   Genes: AMIS_45620

4. beta-D-Glucosyl-2-coumarinate glucohydrolase, EC 3.2.1.21
   H2O + cis-beta-D-glucosyl-2-hydroxycinnamate <=> cis-2-coumarate + D-glucopyranose  (intracellular)
   Genes: AMIS_11780 or AMIS_14540 or AMIS_17150 or AMIS_29470 or AMIS_35960 or AMIS_37250 or AMIS_37740 or AMIS_61630 or AMIS_76620 or AMIS_9980